One subsystem of Lactobacillus plantarum strain LZ206 (Tjmoutinho/Lactobacillus), a genome-scale metabolic model of Lactiplantibacillus plantarum: 7 reactions and 4 genes.
The model file names no subsystems; reactions are grouped by the subsystem or pathway that their identifiers have in BiGG, VMH, KEGG or MetaCyc, so a group may be only a fragment of its pathway.

reaction | equation | compartment | EC | gene rule | PMID
D-erythrose 4-phosphate:NAD+ oxidoreductase | H2O + NAD + D-Erythrose4-phosphate → NADH + 2 H+ + 4-Phosphoerythronate | cytosol | 1.2.1.72 | 1590_._265_._peg_._1880 | -
ATP:pyridoxal 5'-phosphotransferase | ATP + Pyridoxal ⇌ ADP + Pyridoxal phosphate + H+ | cytosol | 2.7.1.35 | 1590_._265_._peg_._2070 | -
O-Phospho-4-hydroxy-L-threonine phospho-lyase (adding water) | H2O + 4-(Phosphonooxy)-threonine → Phosphate + 4-Hydroxy-L-threonine | cytosol | 4.2.3.1 | 1590_._265_._peg_._96 | -
ATP:pyridoxine 5'-phosphotransferase | ATP + Pyridoxol ⇌ ADP + H+ + Pyridoxine phosphate | cytosol | 2.7.1.-, 2.7.1.35 | 1590_._265_._peg_._2070 | -
ATP:pyridoxal 5'-phosphotransferase | ATP + PM ⇌ ADP + H+ + Pyridoxamine phosphate | cytosol | 2.7.1.35 | 1590_._265_._peg_._2070 | -
O-Phospho-4-hydroxy-L-threonine:2-oxoglutarate aminotransferase | 2-Oxoglutarate + 4-(Phosphonooxy)-threonine ⇌ L-Glutamate + 2-Oxo-3-hydroxy-4-phosphobutanoate | cytosol | 2.6.1.52 | 1590_._265_._peg_._2380 | -
Pyridoxal 5-phosphate synthase | L-Glutamine + Glyceraldehyde3-phosphate + D-Ribulose5-phosphate → 3 H2O + Phosphate + Pyridoxal phosphate + L-Glutamate + H+ | cytosol | - | - | -

Subsystem: Vitamin B6 metabolism